A KEGG organism pathway
Organism: Yersinia entomophaga (Prokaryotes > Bacteria > Enterobacteria > Yersinia) (part 3 of 9)
Genes are placed on KEGG's reference pathway by orthology. The organism may not use every step.

[Reaction sequence 15]
Step 9: Enoylpimeloyl-[acp] methyl ester <=> Pimeloyl-[acyl-carrier protein] methyl ester. Enoylpimeloyl-[acp] methyl ester + NADPH + H+ <=> Pimeloyl-[acyl-carrier protein] methyl ester + NADP+ (R10122, EC 1.3.1.10). Catalysed by enoyl-[acyl-carrier protein] reductase I: PL78_05730.
Step 10: Pimeloyl-[acyl-carrier protein] methyl ester <=> Pimeloyl-[acyl-carrier protein]. Pimeloyl-[acyl-carrier protein] methyl ester + H2O <=> Pimeloyl-[acyl-carrier protein] + Methanol (R09725, EC 3.1.1.85). Catalysed by pimeloyl-[acyl-carrier protein] methyl ester esterase: PL78_11735.

[Reaction sequence 16]
Step 1: GTP <=> 2,5-Diamino-6-(5-phospho-D-ribosylamino)pyrimidin-4(3H)-one. GTP + 4 H2O <=> Formate + 2,5-Diamino-6-(5-phospho-D-ribosylamino)pyrimidin-4(3H)-one + 2 Orthophosphate (R00425, EC 3.5.4.25). Catalysed by GTP cyclohydrolase II: ribA (PL78_05015).
Step 2: 2,5-Diamino-6-(5-phospho-D-ribosylamino)pyrimidin-4(3H)-one <=> 5-Amino-6-(5'-phosphoribosylamino)uracil. 2,5-Diamino-6-(5-phospho-D-ribosylamino)pyrimidin-4(3H)-one + H2O <=> 5-Amino-6-(5'-phosphoribosylamino)uracil + Ammonia (R03459, EC 3.5.4.26). Catalysed by diaminohydroxyphosphoribosylaminopyrimidine deaminase / 5-amino-6-(5-phosphoribosylamino)uracil reductase: ribD (PL78_00310).
Step 3: 5-Amino-6-(5'-phosphoribosylamino)uracil <=> 5-Amino-6-(5'-phospho-D-ribitylamino)uracil. 5-Amino-6-(5'-phospho-D-ribitylamino)uracil + NADP+ <=> 5-Amino-6-(5'-phosphoribosylamino)uracil + NADPH + H+ (R03458, EC 1.1.1.193). Catalysed by diaminohydroxyphosphoribosylaminopyrimidine deaminase / 5-amino-6-(5-phosphoribosylamino)uracil reductase: ribD.
Step 4: 5-Amino-6-(5'-phospho-D-ribitylamino)uracil <=> 5-Amino-6-(1-D-ribitylamino)uracil. 5-Amino-6-(5'-phospho-D-ribitylamino)uracil + H2O <=> 5-Amino-6-(1-D-ribitylamino)uracil + Orthophosphate (R07280, EC 3.1.3.104). Catalysed by FMN hydrolase / 5-amino-6-(5-phospho-D-ribitylamino)uracil phosphatase: PL78_05275; FMN hydrolase / 5-amino-6-(5-phospho-D-ribitylamino)uracil phosphatase: PL78_07405.
Step 5: New starting compound: D-Ribulose 5-phosphate <=> L-3,4-Dihydroxybutan-2-one 4-phosphate. D-Ribulose 5-phosphate <=> L-3,4-Dihydroxybutan-2-one 4-phosphate + Formate (R07281, EC 4.1.99.12). Catalysed by 3,4-dihydroxy 2-butanone 4-phosphate synthase: ribB (PL78_09900).
Step 6: 5-Amino-6-(1-D-ribitylamino)uracil + L-3,4-Dihydroxybutan-2-one 4-phosphate <=> 6,7-Dimethyl-8-(D-ribityl)lumazine. 5-Amino-6-(1-D-ribitylamino)uracil + L-3,4-Dihydroxybutan-2-one 4-phosphate <=> 6,7-Dimethyl-8-(D-ribityl)lumazine + 2 H2O + Orthophosphate (R04457, EC 2.5.1.78). Catalysed by 6,7-dimethyl-8-ribityllumazine synthase: ribH (PL78_00315).
Step 7: 6,7-Dimethyl-8-(D-ribityl)lumazine <=> Riboflavin. 2 6,7-Dimethyl-8-(D-ribityl)lumazine <=> Riboflavin + 5-Amino-6-(1-D-ribitylamino)uracil (R00066, EC 2.5.1.9). Catalysed by riboflavin synthase: PL78_05935.
Step 8: Riboflavin <=> FMN. ATP + Riboflavin <=> ADP + FMN (R00549, EC 2.7.1.26). Catalysed by riboflavin kinase / FMN adenylyltransferase: PL78_13745.
Step 9: FMN <=> FAD. ATP + FMN <=> Diphosphate + FAD (R00161, EC 2.7.7.2). Catalysed by riboflavin kinase / FMN adenylyltransferase: PL78_13745.

[Reaction sequence 17]
Step 1: Chorismate <=> Isochorismate (R01717, EC 5.4.4.2). Catalysed by isochorismate synthase: PL78_09695; menaquinone-specific isochorismate synthase: PL78_16805.
Step 2: Isochorismate <=> 2-Succinyl-5-enolpyruvyl-6-hydroxy-3-cyclohexene-1-carboxylate. Isochorismate + 2-Oxoglutarate <=> 2-Succinyl-5-enolpyruvyl-6-hydroxy-3-cyclohexene-1-carboxylate + CO2 (R08165, EC 2.2.1.9). Catalysed by 2-succinyl-5-enolpyruvyl-6-hydroxy-3-cyclohexene-1-carboxylate synthase: PL78_16810.
Step 3: 2-Succinyl-5-enolpyruvyl-6-hydroxy-3-cyclohexene-1-carboxylate <=> (1R,6R)-6-Hydroxy-2-succinylcyclohexa-2,4-diene-1-carboxylate. 2-Succinyl-5-enolpyruvyl-6-hydroxy-3-cyclohexene-1-carboxylate <=> (1R,6R)-6-Hydroxy-2-succinylcyclohexa-2,4-diene-1-carboxylate + Pyruvate (R08166, EC 4.2.99.20). Catalysed by 2-succinyl-6-hydroxy-2,4-cyclohexadiene-1-carboxylate synthase: PL78_16815.
Step 4: (1R,6R)-6-Hydroxy-2-succinylcyclohexa-2,4-diene-1-carboxylate <=> 2-Succinylbenzoate. 2-Succinylbenzoate + H2O <=> (1R,6R)-6-Hydroxy-2-succinylcyclohexa-2,4-diene-1-carboxylate (R04031, EC 4.2.1.113). Catalysed by o-succinylbenzoate synthase: PL78_16825.
Step 5: 2-Succinylbenzoate <=> 2-Succinylbenzoyl-CoA. ATP + 2-Succinylbenzoate + CoA <=> AMP + Diphosphate + 2-Succinylbenzoyl-CoA (R04030, EC 6.2.1.26). Catalysed by o-succinylbenzoate---CoA ligase: PL78_16830.
Step 6: 2-Succinylbenzoyl-CoA <=> 1,4-Dihydroxy-2-naphthoyl-CoA. 2-Succinylbenzoyl-CoA <=> 1,4-Dihydroxy-2-naphthoyl-CoA + H2O (R07263, EC 4.1.3.36). Catalysed by naphthoate synthase: PL78_16820.
Step 7: 1,4-Dihydroxy-2-naphthoyl-CoA <=> 1,4-Dihydroxy-2-naphthoate. 1,4-Dihydroxy-2-naphthoyl-CoA + H2O <=> 1,4-Dihydroxy-2-naphthoate + CoA (R07262, EC 3.1.2.28). Catalysed by 1,4-dihydroxy-2-naphthoyl-CoA hydrolase: PL78_06005.
Step 8: 1,4-Dihydroxy-2-naphthoate + all-trans-Polyprenyl diphosphate <=> Demethylmenaquinol. all-trans-Polyprenyl diphosphate + 1,4-Dihydroxy-2-naphthoate <=> Demethylmenaquinol + Diphosphate + CO2 (R10757, EC 2.5.1.74). Catalysed by 1,4-dihydroxy-2-naphthoate polyprenyltransferase: PL78_07830.
Step 9: Demethylmenaquinol <=> Menaquinol. Demethylmenaquinol + S-Adenosyl-L-methionine <=> Menaquinol + S-Adenosyl-L-homocysteine (R09736, EC 2.1.1.163). Catalysed by demethylmenaquinone methyltransferase / 2-methoxy-6-polyprenyl-1,4-benzoquinol methylase: ubiE (PL78_07075).

[Reaction sequence 18]
Step 1: Chorismate <=> 4-Hydroxybenzoate. 4-Hydroxybenzoate + Pyruvate <=> Chorismate (R01302, EC 4.1.3.40). Catalysed by chorismate lyase: PL78_10990.
Step 2: 4-Hydroxybenzoate + all-trans-Polyprenyl diphosphate <=> 4-Hydroxy-3-polyprenylbenzoate. all-trans-Polyprenyl diphosphate + 4-Hydroxybenzoate <=> 4-Hydroxy-3-polyprenylbenzoate + Diphosphate (R05000, EC 2.5.1.39). Catalysed by 4-hydroxybenzoate polyprenyltransferase: ubiA (PL78_10985).
Step 3: 4-Hydroxy-3-polyprenylbenzoate <=> 2-Polyprenylphenol. 2-Polyprenylphenol + CO2 <=> 4-Hydroxy-3-polyprenylbenzoate (R04985, EC 4.1.1.98). Catalysed by 4-hydroxy-3-polyprenylbenzoate decarboxylase: PL78_07020; flavin prenyltransferase: PL78_16535.
Step 4: 2-Polyprenylphenol <=> 2-Polyprenyl-6-hydroxyphenol. 2-Polyprenylphenol + NADPH + H+ + Oxygen <=> 2-Polyprenyl-6-hydroxyphenol + NADP+ + H2O (R08768, EC 1.14.13.240). Catalysed by 2-polyprenylphenol 6-hydroxylase: PL78_09085.
Step 5: 2-Polyprenyl-6-hydroxyphenol <=> 2-Polyprenyl-6-methoxyphenol. 2-Polyprenyl-6-hydroxyphenol + S-Adenosyl-L-methionine <=> 2-Polyprenyl-6-methoxyphenol + S-Adenosyl-L-homocysteine (R08769, EC 2.1.1.222). Catalysed by 2-polyprenyl-6-hydroxyphenyl methylase / 3-demethylubiquinone-9 3-methyltransferase: PL78_16880.
Step 6: 2-Polyprenyl-6-methoxyphenol <=> 2-Methoxy-6-all-trans-polyprenyl-1,4-benzoquinol. 2-Polyprenyl-6-methoxyphenol + Oxygen <=> 2-Methoxy-6-all-trans-polyprenyl-1,4-benzoquinol + H2O (R12658, EC 1.14.13.-). Catalysed by 2-octaprenyl-6-methoxyphenol hydroxylase: PL78_09090.
Step 7: 2-Methoxy-6-all-trans-polyprenyl-1,4-benzoquinol <=> 5-Methoxy-2-methyl-3-(all-trans-polyprenyl)benzene-1,4-diol. S-Adenosyl-L-methionine + 2-Methoxy-6-all-trans-polyprenyl-1,4-benzoquinol <=> S-Adenosyl-L-homocysteine + 5-Methoxy-2-methyl-3-(all-trans-polyprenyl)benzene-1,4-diol (R09737, EC 2.1.1.201). Catalysed by demethylmenaquinone methyltransferase / 2-methoxy-6-polyprenyl-1,4-benzoquinol methylase: ubiE.
Step 8: 5-Methoxy-2-methyl-3-(all-trans-polyprenyl)benzene-1,4-diol <=> 3-Demethylubiquinol. 5-Methoxy-2-methyl-3-(all-trans-polyprenyl)benzene-1,4-diol + Reduced acceptor + Oxygen <=> 3-Demethylubiquinol + Acceptor + H2O (R12067, EC 1.14.99.60). Catalysed by 3-demethoxyubiquinol 3-hydroxylase: ubiF (PL78_01215).
Step 9: 3-Demethylubiquinol <=> Ubiquinol. S-Adenosyl-L-methionine + 3-Demethylubiquinol <=> S-Adenosyl-L-homocysteine + Ubiquinol (R12657, EC 2.1.1.64). Catalysed by 2-polyprenyl-6-hydroxyphenyl methylase / 3-demethylubiquinone-9 3-methyltransferase: PL78_16880.

[Reaction sequence 19 (genes listed for only part of it)]
Step 1: Sulfur-carrier protein <=> Adenylyl-[sulfur-carrier protein]. Sulfur-carrier protein + ATP <=> Adenylyl-[sulfur-carrier protein] + Diphosphate (R07459, EC 2.7.7.73). Catalysed by sulfur carrier protein ThiS adenylyltransferase: PL78_06850.
Step 2: Adenylyl-[sulfur-carrier protein] <=> Thiocarboxy-[sulfur-carrier protein]. [Enzyme]-S-sulfanylcysteine + Adenylyl-[sulfur-carrier protein] + Reduced acceptor <=> AMP + Thiocarboxy-[sulfur-carrier protein] + [Enzyme]-cysteine + Acceptor (R07461, EC 2.8.1.4). Catalysed by tRNA uracil 4-sulfurtransferase: PL78_00350.
Step 3: New starting compound: L-Tyrosine <=> Iminoglycine. L-Tyrosine + S-Adenosyl-L-methionine + Reduced acceptor <=> Iminoglycine + 4-Cresol + 5'-Deoxyadenosine + L-Methionine + Acceptor (R10246, EC 4.1.99.19). Catalysed by 2-iminoacetate synthase: thiH (PL78_06865).
Step 4: 1-Deoxy-D-xylulose 5-phosphate + Iminoglycine + Thiocarboxy-[sulfur-carrier protein] <=> 2-[(2R,5Z)-2-Carboxy-4-methylthiazol-5(2H)-ylidene]ethyl phosphate. 1-Deoxy-D-xylulose 5-phosphate + Iminoglycine + Thiocarboxy-[sulfur-carrier protein] <=> 2-[(2R,5Z)-2-Carboxy-4-methylthiazol-5(2H)-ylidene]ethyl phosphate + Sulfur-carrier protein + 2 H2O (R10247, EC 2.8.1.10). Catalysed by thiazole synthase: PL78_06860.
Step 5: 2-[(2R,5Z)-2-Carboxy-4-methylthiazol-5(2H)-ylidene]ethyl phosphate <=> 2-(2-Carboxy-4-methylthiazol-5-yl)ethyl phosphate. Reaction R09977. No gene is listed for this step.
Step 6: New starting compound: Aminoimidazole ribotide <=> 4-Amino-2-methyl-5-(phosphooxymethyl)pyrimidine. Aminoimidazole ribotide + S-Adenosyl-L-methionine <=> 4-Amino-2-methyl-5-(phosphooxymethyl)pyrimidine + 5'-Deoxyadenosine + L-Methionine + Formate + CO (R03472, EC 4.1.99.17). Catalysed by phosphomethylpyrimidine synthase: PL78_06840.
Step 7: 4-Amino-2-methyl-5-(phosphooxymethyl)pyrimidine <=> 4-Amino-5-hydroxymethyl-2-methylpyrimidine diphosphate. ATP + 4-Amino-2-methyl-5-(phosphooxymethyl)pyrimidine <=> ADP + 4-Amino-5-hydroxymethyl-2-methylpyrimidine diphosphate (R04509, EC 2.7.4.7). Catalysed by hydroxymethylpyrimidine/phosphomethylpyrimidine kinase: PL78_15600.
Step 8: 4-Amino-5-hydroxymethyl-2-methylpyrimidine diphosphate + 2-(2-Carboxy-4-methylthiazol-5-yl)ethyl phosphate <=> Thiamin monophosphate. 4-Amino-5-hydroxymethyl-2-methylpyrimidine diphosphate + 2-(2-Carboxy-4-methylthiazol-5-yl)ethyl phosphate <=> Thiamin monophosphate + Diphosphate + CO2 (R10712, EC 2.5.1.3). Catalysed by thiamine-phosphate pyrophosphorylase: PL78_06845.
Step 9: Thiamin monophosphate <=> Thiamin diphosphate. ATP + Thiamin monophosphate <=> ADP + Thiamin diphosphate (R00617, EC 2.7.4.16). Catalysed by thiamine-monophosphate kinase: PL78_00325.

[Reaction sequence 20]
Step 1: ADP <=> dADP. dADP + Thioredoxin disulfide + H2O <=> Thioredoxin + ADP (R02017, EC 1.17.4.1). Catalysed by ribonucleoside-diphosphate reductase alpha chain: PL78_14930, PL78_16875; ribonucleoside-diphosphate reductase beta chain: PL78_14925, PL78_16870.
Step 2: dADP <=> dATP. ATP + dADP <=> ADP + dATP (R01137, EC 2.7.4.6). Catalysed by nucleoside-diphosphate kinase: PL78_15510.
Step 3: New starting compound: GDP <=> dGDP. dGDP + Thioredoxin disulfide + H2O <=> GDP + Thioredoxin (R02019, EC 1.17.4.1). Catalysed by ribonucleoside-diphosphate reductase alpha chain: PL78_14930, PL78_16875; ribonucleoside-diphosphate reductase beta chain: PL78_14925, PL78_16870.
Step 4: dGDP <=> dGTP. ATP + dGDP <=> ADP + dGTP (R01857, EC 2.7.4.6). Catalysed by nucleoside-diphosphate kinase: PL78_15510.
Step 5: New starting compound: CDP <=> dCDP. dCDP + Thioredoxin disulfide + H2O <=> Thioredoxin + CDP (R02024, EC 1.17.4.1). Catalysed by ribonucleoside-diphosphate reductase alpha chain: PL78_14930, PL78_16875; ribonucleoside-diphosphate reductase beta chain: PL78_14925, PL78_16870.
Step 6: dCDP <=> dCTP. ATP + dCDP <=> ADP + dCTP (R02326, EC 2.7.4.6). Catalysed by nucleoside-diphosphate kinase: PL78_15510.
Step 7: New starting compound: UDP <=> dUDP. dUDP + Thioredoxin disulfide + H2O <=> Thioredoxin + UDP (R02018, EC 1.17.4.1). Catalysed by ribonucleoside-diphosphate reductase alpha chain: PL78_14930, PL78_16875; ribonucleoside-diphosphate reductase beta chain: PL78_14925, PL78_16870.
Step 8: dUDP <=> dUTP. ATP + dUDP <=> ADP + dUTP (R02331, EC 2.7.4.6). Catalysed by nucleoside-diphosphate kinase: PL78_15510.

[Reaction sequence 21]
Step 1: Oxaloacetate <=> Phosphoenolpyruvate. ATP + Oxaloacetate <=> ADP + Phosphoenolpyruvate + CO2 (R00341, EC 4.1.1.49). Catalysed by phosphoenolpyruvate carboxykinase (ATP): PL78_11670.
Step 2: Phosphoenolpyruvate <=> 2-Phospho-D-glycerate. Reaction R00658 (eno), as in step 9 of reaction sequence 12.
Step 3: 2-Phospho-D-glycerate <=> 3-Phospho-D-glycerate. Reaction R01518 (gpmA, PL78_07945, PL78_13655), as in step 8 of reaction sequence 12.
Step 4: 3-Phospho-D-glycerate <=> 3-Phospho-D-glyceroyl phosphate. Reaction R01512 (PL78_09350), as in step 7 of reaction sequence 12.
Step 5: 3-Phospho-D-glyceroyl phosphate <=> D-Glyceraldehyde 3-phosphate. Reaction R01061 (PL78_04700), as in step 6 of reaction sequence 12.
Step 6: D-Glyceraldehyde 3-phosphate <=> Glycerone phosphate. Reaction R01015 (PL78_07880), as in step 5 of reaction sequence 12.
Step 7: Glycerone phosphate + D-Glyceraldehyde 3-phosphate <=> D-Fructose 1,6-bisphosphate. Reaction R01068 (PL78_09345), as in step 4 of reaction sequence 12.
Step 8: D-Fructose 1,6-bisphosphate <=> D-Fructose 6-phosphate. D-Fructose 1,6-bisphosphate + H2O <=> D-Fructose 6-phosphate + Orthophosphate (R00762, EC 3.1.3.11). Catalysed by fructose-1,6-bisphosphatase II: PL78_07855; fructose-1,6-bisphosphatase I: PL78_12960.

[Reaction sequence 22]
Step 1: L-Glutamyl-tRNA(Glu) <=> (S)-4-Amino-5-oxopentanoate. Reaction R04109 (hemA), as in step 2 of reaction sequence 9.
Step 2: (S)-4-Amino-5-oxopentanoate <=> 5-Aminolevulinate. Reaction R02272 (PL78_14275), as in step 3 of reaction sequence 9.
Step 3: 5-Aminolevulinate <=> Porphobilinogen. Reaction R00036 (PL78_07040), as in step 4 of reaction sequence 9.
Step 4: Porphobilinogen <=> Hydroxymethylbilane. Reaction R00084 (hemC), as in step 5 of reaction sequence 9.
Step 5: Hydroxymethylbilane <=> Uroporphyrinogen III. Reaction R03165 (hemD), as in step 6 of reaction sequence 9.
Step 6: Uroporphyrinogen III <=> Precorrin 2. 2 S-Adenosyl-L-methionine + Uroporphyrinogen III <=> 2 S-Adenosyl-L-homocysteine + Precorrin 2 (R03194, EC 2.1.1.107). Catalysed by uroporphyrin-III C-methyltransferase / precorrin-2 dehydrogenase / sirohydrochlorin ferrochelatase: cysG (PL78_11575), PL78_14405; uroporphyrin-III C-methyltransferase: PL78_07450.
Step 7: Precorrin 2 <=> Sirohydrochlorin. Precorrin 2 + NAD+ <=> Sirohydrochlorin + NADH + H+ (R03947, EC 1.3.1.76). Catalysed by uroporphyrin-III C-methyltransferase / precorrin-2 dehydrogenase / sirohydrochlorin ferrochelatase: cysG, PL78_14405.
Step 8: Sirohydrochlorin <=> Siroheme. Siroheme + 2 H+ <=> Fe2+ + Sirohydrochlorin (R02864, EC 4.99.1.4). Catalysed by uroporphyrin-III C-methyltransferase / precorrin-2 dehydrogenase / sirohydrochlorin ferrochelatase: cysG, PL78_14405.

[Reaction sequence 23]
Step 1: Chorismate <=> 4-Hydroxybenzoate. Reaction R01302 (PL78_10990), as in step 1 of reaction sequence 18.
Step 2: 4-Hydroxybenzoate + all-trans-Polyprenyl diphosphate <=> 4-Hydroxy-3-polyprenylbenzoate. Reaction R05000 (ubiA), as in step 2 of reaction sequence 18.
Step 3: 4-Hydroxy-3-polyprenylbenzoate <=> 2-Polyprenylphenol. Reaction R04985 (PL78_07020, PL78_16535), as in step 3 of reaction sequence 18.
Step 4: 2-Polyprenylphenol <=> 2-Polyprenyl-6-hydroxyphenol. 2-Polyprenylphenol + Prephenate + Acceptor <=> 2-Polyprenyl-6-hydroxyphenol + Phenylpyruvate + CO2 + Reduced acceptor (R13439, EC 1.97.1.15). Catalysed by 2-(all-trans-polyprenyl)phenol 6-hydroxylase (prephenate) UbiU: PL78_13155; 2-(all-trans-polyprenyl)phenol 6-hydroxylase (prephenate) UbiV: PL78_13150.
Step 5: 2-Polyprenyl-6-hydroxyphenol <=> 2-Polyprenyl-6-methoxyphenol. Reaction R08769 (PL78_16880), as in step 5 of reaction sequence 18.
Step 6: 2-Polyprenyl-6-methoxyphenol <=> 2-Methoxy-6-all-trans-polyprenyl-1,4-benzoquinol. 2-Polyprenyl-6-methoxyphenol + Prephenate + Acceptor <=> 2-Methoxy-6-all-trans-polyprenyl-1,4-benzoquinol + Phenylpyruvate + CO2 + Reduced acceptor (R13440, EC 1.97.1.15). Catalysed by 2-(all-trans-polyprenyl)phenol 6-hydroxylase (prephenate) UbiU: PL78_13155; 2-(all-trans-polyprenyl)phenol 6-hydroxylase (prephenate) UbiV: PL78_13150.
Step 7: 2-Methoxy-6-all-trans-polyprenyl-1,4-benzoquinol <=> 5-Methoxy-2-methyl-3-(all-trans-polyprenyl)benzene-1,4-diol. Reaction R09737 (ubiE), as in step 7 of reaction sequence 18.
Step 8: 5-Methoxy-2-methyl-3-(all-trans-polyprenyl)benzene-1,4-diol <=> 3-Demethylubiquinol. 5-Methoxy-2-methyl-3-(all-trans-polyprenyl)benzene-1,4-diol + Prephenate + Acceptor <=> 3-Demethylubiquinol + Phenylpyruvate + CO2 + Reduced acceptor (R13441, EC 1.97.1.15). Catalysed by 2-(all-trans-polyprenyl)phenol 6-hydroxylase (prephenate) UbiU: PL78_13155; 2-(all-trans-polyprenyl)phenol 6-hydroxylase (prephenate) UbiV: PL78_13150.
Step 9: 3-Demethylubiquinol <=> Ubiquinol. Reaction R12657 (PL78_16880), as in step 9 of reaction sequence 18.

[Reaction sequence 24]
Step 1: GTP <=> Formamidopyrimidine nucleoside triphosphate. Reaction R00428 (folE, PL78_05700), as in step 1 of reaction sequence 3.
Step 2: Formamidopyrimidine nucleoside triphosphate <=> 2,5-Diaminopyrimidine nucleoside triphosphate. Reaction R05046 (folE, PL78_05700), as in step 2 of reaction sequence 3.
Step 3: 2,5-Diaminopyrimidine nucleoside triphosphate <=> 2,5-Diamino-6-(5'-triphosphoryl-3',4'-trihydroxy-2'-oxopentyl)-amino-4-oxopyrimidine. Reaction R05048 (folE, PL78_05700), as in step 3 of reaction sequence 3.
Step 4: 2,5-Diamino-6-(5'-triphosphoryl-3',4'-trihydroxy-2'-oxopentyl)-amino-4-oxopyrimidine <=> 7,8-Dihydroneopterin 3'-triphosphate. Reaction R04639 (folE, PL78_05700), as in step 4 of reaction sequence 3.
Step 5: 7,8-Dihydroneopterin 3'-triphosphate <=> 6-Carboxy-5,6,7,8-tetrahydropterin. 7,8-Dihydroneopterin 3'-triphosphate + H2O <=> 6-Carboxy-5,6,7,8-tetrahydropterin + Acetaldehyde + Triphosphate (R09959, EC 4.1.2.50). Catalysed by 6-pyruvoyltetrahydropterin/6-carboxytetrahydropterin synthase: PL78_14370.
Step 6: 6-Carboxy-5,6,7,8-tetrahydropterin <=> 7-Carboxy-7-carbaguanine. 6-Carboxy-5,6,7,8-tetrahydropterin <=> 7-Carboxy-7-carbaguanine + Ammonia (R10002, EC 4.3.99.3). Catalysed by 7-carboxy-7-deazaguanine synthase: PL78_14365.
Step 7: 7-Carboxy-7-carbaguanine <=> 7-Cyano-7-carbaguanine. 2 ATP + Ammonia + 7-Carboxy-7-carbaguanine <=> 2 AMP + 2 Diphosphate + 7-Cyano-7-carbaguanine (R09978, EC 6.3.4.20). Catalysed by 7-cyano-7-deazaguanine synthase: PL78_00490.
Step 8: 7-Cyano-7-carbaguanine <=> 7-Aminomethyl-7-carbaguanine. 7-Aminomethyl-7-carbaguanine + 2 NADP+ <=> 7-Cyano-7-carbaguanine + 2 NADPH + 2 H+ (R07605, EC 1.7.1.13). Catalysed by 7-cyano-7-deazaguanine reductase: queF (PL78_08695).

[Reaction sequence 25]
Step 1: Phosphoenolpyruvate + D-Erythrose 4-phosphate <=> 2-Dehydro-3-deoxy-D-arabino-heptonate 7-phosphate. Phosphoenolpyruvate + D-Erythrose 4-phosphate + H2O <=> 2-Dehydro-3-deoxy-D-arabino-heptonate 7-phosphate + Orthophosphate (R01826, EC 2.5.1.54). Catalysed by 3-deoxy-7-phosphoheptulonate synthase: PL78_01580, PL78_06030, PL78_14770.
Step 2: 2-Dehydro-3-deoxy-D-arabino-heptonate 7-phosphate <=> 3-Dehydroquinate. 2-Dehydro-3-deoxy-D-arabino-heptonate 7-phosphate <=> 3-Dehydroquinate + Orthophosphate (R03083, EC 4.2.3.4). Catalysed by 3-dehydroquinate synthase: aroB (PL78_11605).
Step 3: 3-Dehydroquinate <=> 3-Dehydroshikimate. 3-Dehydroquinate <=> 3-Dehydroshikimate + H2O (R03084, EC 4.2.1.10). Catalysed by 3-dehydroquinate dehydratase II: PL78_10755.
Step 4: 3-Dehydroshikimate <=> Shikimate. Shikimate + NADP+ <=> 3-Dehydroshikimate + NADPH + H+ (R02413, EC 1.1.1.25). Catalysed by shikimate dehydrogenase: PL78_11135.
Step 5: Shikimate <=> Shikimate 3-phosphate. ATP + Shikimate <=> ADP + Shikimate 3-phosphate (R02412, EC 2.7.1.71). Catalysed by shikimate kinase: PL78_06540, aroK (PL78_11610).
Step 6: Shikimate 3-phosphate <=> 5-O-(1-Carboxyvinyl)-3-phosphoshikimate. Phosphoenolpyruvate + Shikimate 3-phosphate <=> Orthophosphate + 5-O-(1-Carboxyvinyl)-3-phosphoshikimate (R03460, EC 2.5.1.19). Catalysed by 3-phosphoshikimate 1-carboxyvinyltransferase: PL78_02615.
Step 7: 5-O-(1-Carboxyvinyl)-3-phosphoshikimate <=> Chorismate. 5-O-(1-Carboxyvinyl)-3-phosphoshikimate <=> Chorismate + Orthophosphate (R01714, EC 4.2.3.5). Catalysed by chorismate synthase: PL78_16395.

[Reaction sequence 26]
Step 1: D-Erythrose 4-phosphate <=> 4-Phospho-D-erythronate. D-Erythrose 4-phosphate + NAD+ + H2O <=> 4-Phospho-D-erythronate + NADH + H+ (R01825, EC 1.2.1.72). Catalysed by D-erythrose 4-phosphate dehydrogenase: gapA (PL78_09355).
Step 2: 4-Phospho-D-erythronate <=> 2-Oxo-3-hydroxy-4-phosphobutanoate. 4-Phospho-D-erythronate + NAD+ <=> 2-Oxo-3-hydroxy-4-phosphobutanoate + NADH + H+ (R04210, EC 1.1.1.290). Catalysed by erythronate-4-phosphate dehydrogenase: PL78_16490.
Step 3: 2-Oxo-3-hydroxy-4-phosphobutanoate <=> O-Phospho-4-hydroxy-L-threonine. O-Phospho-4-hydroxy-L-threonine + 2-Oxoglutarate <=> 2-Oxo-3-hydroxy-4-phosphobutanoate + L-Glutamate (R05085, EC 2.6.1.52). Catalysed by phosphoserine aminotransferase: PL78_02610.
Step 4: O-Phospho-4-hydroxy-L-threonine <=> 2-Amino-3-oxo-4-phosphonooxybutyrate. O-Phospho-4-hydroxy-L-threonine + NAD+ <=> 2-Amino-3-oxo-4-phosphonooxybutyrate + NADH + H+ (R05681, EC 1.1.1.262). Catalysed by 4-hydroxythreonine-4-phosphate dehydrogenase: pdxA (PL78_13830).
Step 5: 2-Amino-3-oxo-4-phosphonooxybutyrate <=> 3-Amino-2-oxopropyl phosphate. 2-Amino-3-oxo-4-phosphonooxybutyrate <=> 3-Amino-2-oxopropyl phosphate + CO2 (R07406, EC 1.1.1.262). Catalysed by 4-hydroxythreonine-4-phosphate dehydrogenase: pdxA.
Step 6: 3-Amino-2-oxopropyl phosphate <=> Pyridoxine phosphate. 3-Amino-2-oxopropyl phosphate + 1-Deoxy-D-xylulose 5-phosphate <=> Pyridoxine phosphate + Orthophosphate + 2 H2O (R05838, EC 2.6.99.2). Catalysed by pyridoxine 5-phosphate synthase: PL78_15285.
Step 7: Pyridoxine phosphate <=> Pyridoxal phosphate. Pyridoxine phosphate + Oxygen <=> Hydrogen peroxide + Pyridoxal phosphate (R00278, EC 1.4.3.5). Catalysed by pyridoxamine 5'-phosphate oxidase: PL78_05800.

[Reaction sequence 27]
Step 1: D-Fructose 6-phosphate <=> D-Glucosamine 6-phosphate. L-Glutamine + D-Fructose 6-phosphate <=> L-Glutamate + D-Glucosamine 6-phosphate (R00768, EC 2.6.1.16). Catalysed by glutamine---fructose-6-phosphate transaminase (isomerizing): PL78_12545.
Step 2: D-Glucosamine 6-phosphate <=> alpha-D-Glucosamine 1-phosphate. alpha-D-Glucosamine 1-phosphate <=> D-Glucosamine 6-phosphate (R02060, EC 5.4.2.10). Catalysed by phosphoglucosamine mutase: glmM (PL78_13070).
Step 3: alpha-D-Glucosamine 1-phosphate <=> N-Acetyl-alpha-D-glucosamine 1-phosphate. Acetyl-CoA + alpha-D-Glucosamine 1-phosphate <=> CoA + N-Acetyl-alpha-D-glucosamine 1-phosphate (R05332, EC 2.3.1.157). Catalysed by bifunctional UDP-N-acetylglucosamine pyrophosphorylase / glucosamine-1-phosphate N-acetyltransferase: glmU (PL78_12550).
Step 4: N-Acetyl-alpha-D-glucosamine 1-phosphate <=> UDP-N-acetyl-alpha-D-glucosamine. UTP + N-Acetyl-alpha-D-glucosamine 1-phosphate <=> Diphosphate + UDP-N-acetyl-alpha-D-glucosamine (R00416, EC 2.7.7.23). Catalysed by bifunctional UDP-N-acetylglucosamine pyrophosphorylase / glucosamine-1-phosphate N-acetyltransferase: glmU.
Step 5: UDP-N-acetyl-alpha-D-glucosamine <=> UDP-N-acetyl-3-(1-carboxyvinyl)-D-glucosamine. Phosphoenolpyruvate + UDP-N-acetyl-alpha-D-glucosamine <=> UDP-N-acetyl-3-(1-carboxyvinyl)-D-glucosamine + Orthophosphate (R00660, EC 2.5.1.7). Catalysed by UDP-N-acetylglucosamine 1-carboxyvinyltransferase: PL78_10465.
Step 6: UDP-N-acetyl-3-(1-carboxyvinyl)-D-glucosamine <=> UDP-N-acetylmuramate. UDP-N-acetylmuramate + NAD+ <=> UDP-N-acetyl-3-(1-carboxyvinyl)-D-glucosamine + NADH + H+ (R03191, EC 1.3.1.98). Catalysed by UDP-N-acetylmuramate dehydrogenase: murB (PL78_06960). Alternatively: UDP-N-acetylmuramate + NADP+ <=> UDP-N-acetyl-3-(1-carboxyvinyl)-D-glucosamine + NADPH + H+ (R03192, EC 1.3.1.98). Catalysed by UDP-N-acetylmuramate dehydrogenase: murB.

[Reaction sequence 28]
Step 1: Chorismate <=> Anthranilate. Chorismate + Ammonia <=> Anthranilate + Pyruvate + H2O (R00985, EC 4.1.3.27). Catalysed by anthranilate synthase component I: PL78_04955; anthranilate synthase component II: PL78_04950. Alternatively: Chorismate + L-Glutamine <=> Anthranilate + Pyruvate + L-Glutamate (R00986, EC 4.1.3.27). Catalysed by anthranilate synthase component I: PL78_04955; anthranilate synthase component II: PL78_04950.
Step 2: Anthranilate <=> N-(5-Phospho-D-ribosyl)anthranilate. N-(5-Phospho-D-ribosyl)anthranilate + Diphosphate <=> Anthranilate + 5-Phospho-alpha-D-ribose 1-diphosphate (R01073, EC 2.4.2.18). Catalysed by anthranilate phosphoribosyltransferase: PL78_04945.
Step 3: N-(5-Phospho-D-ribosyl)anthranilate <=> 1-(2-Carboxyphenylamino)-1-deoxy-D-ribulose 5-phosphate (R03509, EC 5.3.1.24). Catalysed by indole-3-glycerol phosphate synthase / phosphoribosylanthranilate isomerase: PL78_04940.
Step 4: 1-(2-Carboxyphenylamino)-1-deoxy-D-ribulose 5-phosphate <=> Indoleglycerol phosphate. 1-(2-Carboxyphenylamino)-1-deoxy-D-ribulose 5-phosphate <=> Indoleglycerol phosphate + CO2 + H2O (R03508, EC 4.1.1.48). Catalysed by indole-3-glycerol phosphate synthase / phosphoribosylanthranilate isomerase: PL78_04940.
Step 5: Indoleglycerol phosphate <=> L-Tryptophan. L-Serine + Indoleglycerol phosphate <=> L-Tryptophan + D-Glyceraldehyde 3-phosphate + H2O (R02722, EC 4.2.1.20). Catalysed by tryptophan synthase alpha chain: PL78_04930; tryptophan synthase beta chain: PL78_04935.

[Reaction sequence 29]
Step 1: L-Glutamine <=> Carbamoyl phosphate. 2 ATP + L-Glutamine + HCO3- + H2O <=> 2 ADP + Orthophosphate + L-Glutamate + Carbamoyl phosphate (R00575, EC 6.3.5.5). Catalysed by carbamoyl-phosphate synthase large subunit: carB (PL78_13780); carbamoyl-phosphate synthase small subunit: PL78_13775.
Step 2: Carbamoyl phosphate <=> N-Carbamoyl-L-aspartate. Carbamoyl phosphate + L-Aspartate <=> Orthophosphate + N-Carbamoyl-L-aspartate (R01397, EC 2.1.3.2). Catalysed by aspartate carbamoyltransferase catalytic subunit: PL78_10555; aspartate carbamoyltransferase regulatory subunit: PL78_10560.
Step 3: N-Carbamoyl-L-aspartate <=> (S)-Dihydroorotate. (S)-Dihydroorotate + H2O <=> N-Carbamoyl-L-aspartate (R01993, EC 3.5.2.3). Catalysed by dihydroorotase: PL78_03060, PL78_10610.
Step 4: (S)-Dihydroorotate <=> Orotate. (S)-Dihydroorotate + Quinone <=> Orotate + Hydroquinone (R01868, EC 1.3.5.2). Catalysed by dihydroorotate dehydrogenase: PL78_02760.
Step 5: Orotate + 5-Phospho-alpha-D-ribose 1-diphosphate <=> Orotidine 5'-phosphate. Orotidine 5'-phosphate + Diphosphate <=> Orotate + 5-Phospho-alpha-D-ribose 1-diphosphate (R01870, EC 2.4.2.10). Catalysed by orotate phosphoribosyltransferase: pyrE (PL78_08035).
Step 6: Orotidine 5'-phosphate <=> UMP. Orotidine 5'-phosphate <=> UMP + CO2 (R00965, EC 4.1.1.23). Catalysed by orotidine-5'-phosphate decarboxylase: PL78_05045.

[Reaction sequence 30]
Step 1: Acetyl-CoA + Oxaloacetate <=> Citrate. Reaction R00351 (gltA), as in step 1 of reaction sequence 4.
Step 2: Citrate <=> cis-Aconitate. Reaction R01325 (PL78_05010, PL78_14135), as in step 2 of reaction sequence 4.

This pathway is Metabolic pathways - Yersinia entomophaga.
KEGG pathway yeg01100
